One subsystem of EMBL GEMs Granulicatella adiacens ATCC 49175, a genome-scale metabolic model of Granulicatella adiacens ATCC 49175: 73 reactions and 71 genes.
The model file names no subsystems; reactions are grouped by the subsystem or pathway that their identifiers have in BiGG, VMH, KEGG or MetaCyc, so a group may be only a fragment of its pathway.

1. 3  AMP transport inout via proton symport
   3'-AMP [extracellular space] + H+ [extracellular space] ⇌ H+ [cytosol] + 3'-AMP [cytosol]

2. N acetyl D mannosamine proton symport
   N-Acetyl-D-mannosamine [extracellular space] + H+ [extracellular space] → N-Acetyl-D-mannosamine [cytosol] + H+ [cytosol]

3. L-alanine transport via ABC system
   ATP [cytosol] + H2O [cytosol] + L-Alanine [extracellular space] → ADP [cytosol] + L-Alanine [cytosol] + H+ [cytosol] + Phosphate [cytosol]
   Genes: K8O88_RS05715 and K8O88_RS05710 and K8O88_RS05700 and K8O88_RS05695 and K8O88_RS05705

4. Arbutin transport via PEPPyr PTS
   Phosphoenolpyruvate [cytosol] + Arbutin [extracellular space] → Arbutin 6-phosphate [cytosol] + Pyruvate [cytosol]
   Genes: K8O88_RS09565 and ptsP and K8O88_RS07380

5. Butanesulfonate transport via ABC system
   ATP [cytosol] + H2O [cytosol] + Butanesulfonate [extracellular space] → ADP [cytosol] + H+ [cytosol] + Phosphate [cytosol] + Butanesulfonate [cytosol]

6. Cadmium transport out via ABC system, EC 3.6.3.46
   ATP [cytosol] + Cadmium [cytosol] + H2O [cytosol] → ADP [cytosol] + H+ [cytosol] + Phosphate [cytosol] + Cadmium [extracellular space]
   Genes: WP_005606349.1 or K8O88_RS07710

7. Choline transport via ABC system
   ATP [cytosol] + H2O [cytosol] + Choline [extracellular space] → ADP [cytosol] + Choline [cytosol] + H+ [cytosol] + Phosphate [cytosol]
   Genes: K8O88_RS08575 and K8O88_RS08570

8. Choline sulfate transport in via ABC system
   ATP [cytosol] + H2O [cytosol] + Choline sulfate [extracellular space] → ADP [cytosol] + H+ [cytosol] + Phosphate [cytosol] + Choline sulfate [cytosol]

9. Cobalt transport via ABC system
   ATP [cytosol] + H2O [cytosol] + Co2+ [extracellular space] → ADP [cytosol] + Co2+ [cytosol] + H+ [cytosol] + Phosphate [cytosol]
   Genes: K8O88_RS03020 and K8O88_RS03025 and K8O88_RS03015

10. L cystine transport via ABC system
   ATP [cytosol] + H2O [cytosol] + L-Cystathionine [extracellular space] → ADP [cytosol] + L-Cystathionine [cytosol] + H+ [cytosol] + Phosphate [cytosol]

11. Dodecanoate transport via proton symport
   Dodecanoate (n-C12:0) [periplasm] + H+ [periplasm] → Dodecanoate (n-C12:0) [cytosol] + H+ [cytosol]

12. Dipeptide transport via ABC system  cgly
   ATP [cytosol] + H2O [cytosol] + Cys-Gly [extracellular space] → ADP [cytosol] + Cys-Gly [cytosol] + H+ [cytosol] + Phosphate [cytosol]
   Genes: K8O88_RS05235 and K8O88_RS02770 and K8O88_RS02775 and WP_039849214.1

13. Iron (II) transport via ABC system
   ATP [cytosol] + H2O [cytosol] + Fe2+ [extracellular space] → ADP [cytosol] + Fe2+ [cytosol] + H+ [cytosol] + Phosphate [cytosol]
   Genes: ychF

14. Folate transport via proton simport
   H+ [extracellular space] + Folate [extracellular space] ⇌ H+ [cytosol] + Folate [cytosol]

15. D-fructose transport via PEP:Pyr PTS
   Phosphoenolpyruvate [cytosol] + D-Fructose [extracellular space] → D-Fructose 1-phosphate [cytosol] + Pyruvate [cytosol]
   Genes: K8O88_RS06465 or (K8O88_RS08060 and K8O88_RS08065) or (ptsP and K8O88_RS06465 and K8O88_RS07380)

16. D-glucose transport via PEP:Pyr PTS
   Phosphoenolpyruvate [cytosol] + D-Glucose [extracellular space] → D-Glucose 6-phosphate [cytosol] + Pyruvate [cytosol]
   Genes: ptsP and K8O88_RS07380 and K8O88_RS01080

17. D-glucuronate transport via proton symport, reversible
   D-Glucuronate [extracellular space] + H+ [extracellular space] ⇌ D-Glucuronate [cytosol] + H+ [cytosol]
   Genes: K8O88_RS06440

18. L-glutamine transport via ABC system, EC 3.6.3.21
   ATP [cytosol] + H2O [cytosol] + L-Glutamine [extracellular space] → ADP [cytosol] + L-Glutamine [cytosol] + H+ [cytosol] + Phosphate [cytosol]
   Genes: WP_005605328.1 and K8O88_RS05015 and K8O88_RS00425

19. L-glutamate transport via ABC system, EC 3.6.3.21
   ATP [cytosol] + H2O [cytosol] + L-Glutamate [extracellular space] → ADP [cytosol] + L-Glutamate [cytosol] + H+ [cytosol] + Phosphate [cytosol]
   Genes: K8O88_RS07940 and K8O88_RS02925

20. Glycine betaine transport via ABC system
   ATP [cytosol] + H2O [cytosol] + Glycine betaine [extracellular space] → ADP [cytosol] + Glycine betaine [cytosol] + H+ [cytosol] + Phosphate [cytosol]
   Genes: K8O88_RS08575 and K8O88_RS08570

21. Glycine betaine transport via proton symport, reversible
   Glycine betaine [extracellular space] + H+ [extracellular space] ⇌ Glycine betaine [cytosol] + H+ [cytosol]

22. Sn-Glycerol 3-phosphate transport via ABC system, EC 3.6.3.20
   ATP [cytosol] + H2O [cytosol] + Glycerol 3-phosphate [extracellular space] → ADP [cytosol] + Glycerol 3-phosphate [cytosol] + H+ [cytosol] + Phosphate [cytosol]
   Genes: K8O88_RS06275 and K8O88_RS06265 and K8O88_RS02445

23. Glycerol transport via uniport (facilitated diffusion)
   Glycerol [extracellular space] → Glycerol [cytosol]
   Genes: WP_039849048.1

24. Hexadecanoate transport via proton symport
   H+ [periplasm] + Hexadecanoate (n-C16:0) [periplasm] → H+ [cytosol] + Hexadecanoate (n-C16:0) [cytosol]

25. L-histidine transport via ABC system, EC 3.6.3.21
   ATP [cytosol] + H2O [cytosol] + L-Histidine [extracellular space] → ADP [cytosol] + H+ [cytosol] + L-Histidine [cytosol] + Phosphate [cytosol]

26. Hydroquinone transport inout via proton symport
   H+ [extracellular space] + Hydroquinone [extracellular space] ⇌ H+ [cytosol] + Hydroquinone [cytosol]

27. L-isoleucine transport via ABC system
   ATP [cytosol] + H2O [cytosol] + L-Isoleucine [extracellular space] → ADP [cytosol] + H+ [cytosol] + L-Isoleucine [cytosol] + Phosphate [cytosol]
   Genes: K8O88_RS05715 and K8O88_RS05710 and K8O88_RS05700 and K8O88_RS05695 and K8O88_RS05705

28. L isoleucine reversible transport via proton symport
   H+ [extracellular space] + L-Isoleucine [extracellular space] ⇌ H+ [cytosol] + L-Isoleucine [cytosol]
   Genes: brnQ or (K8O88_RS01055 and K8O88_RS01060)

29. Lactose transport via PEP:Pyr PTS
   Phosphoenolpyruvate [cytosol] + Lactose [extracellular space] → Pyruvate [cytosol] + Lactose-6-phosphate [cytosol]
   Genes: K8O88_RS05155 and K8O88_RS03985

30. L-leucine transport via ABC system
   ATP [cytosol] + H2O [cytosol] + L-Leucine [extracellular space] → ADP [cytosol] + H+ [cytosol] + L-Leucine [cytosol] + Phosphate [cytosol]
   Genes: K8O88_RS05715 and K8O88_RS05710 and K8O88_RS05700 and K8O88_RS05695 and K8O88_RS05705

31. L leucine reversible transport via proton symport
   H+ [extracellular space] + L-Leucine [extracellular space] ⇌ H+ [cytosol] + L-Leucine [cytosol]
   Genes: brnQ or (K8O88_RS01055 and K8O88_RS01060)

32. Malate HNa lactate antiporter
   L-Lactate [cytosol] + Sodium [cytosol] + 2 H+ [extracellular space] + L-Malate [extracellular space] → 2 H+ [cytosol] + L-Malate [cytosol] + L-Lactate [extracellular space] + Sodium [extracellular space]

33. Maltose transport via ABC system, EC 3.6.3.19
   ATP [cytosol] + H2O [cytosol] + Maltose [extracellular space] → ADP [cytosol] + H+ [cytosol] + Maltose [cytosol] + Phosphate [cytosol]
   Genes: K8O88_RS07915 and K8O88_RS07910 and K8O88_RS07905

34. MALTHPabc
   ATP [cytosol] + H2O [cytosol] + Maltoheptaose [extracellular space] → ADP [cytosol] + H+ [cytosol] + Maltoheptaose [cytosol] + Phosphate [cytosol]

35. D-mannose transport via PEP:Pyr PTS
   Phosphoenolpyruvate [cytosol] + D-Mannose [extracellular space] → D-Mannose 6-phosphate [cytosol] + Pyruvate [cytosol]
   Genes: K8O88_RS08065 or (ptsP and K8O88_RS08065 and K8O88_RS07380)

36. L-methionine transport via ABC system
   ATP [cytosol] + H2O [cytosol] + L-Methionine [extracellular space] → ADP [cytosol] + H+ [cytosol] + L-Methionine [cytosol] + Phosphate [cytosol]
   Genes: (K8O88_RS01710 and K8O88_RS01705 and K8O88_RS01700) or (K8O88_RS03250 and K8O88_RS03260 and WP_039849280.1)

37. L methionine S oxide transport via ABC system
   ATP [cytosol] + H2O [cytosol] + L Methionine S oxide [extracellular space] → ADP [cytosol] + H+ [cytosol] + Phosphate [cytosol] + L Methionine S oxide [cytosol]
   Genes: K8O88_RS01710 and K8O88_RS01705 and K8O88_RS01700

38. L methionine R oxide transport via ABC system
   ATP [cytosol] + H2O [cytosol] + L methionine R oxide [extracellular space] → ADP [cytosol] + H+ [cytosol] + Phosphate [cytosol] + L methionine R oxide [cytosol]
   Genes: K8O88_RS01710 and K8O88_RS01705 and K8O88_RS01700

39. Magnesium transport via ABC system, EC 3.6.3.2
   ATP [cytosol] + H2O [cytosol] + Magnesium [extracellular space] → ADP [cytosol] + H+ [cytosol] + Magnesium [cytosol] + Phosphate [cytosol]
   Genes: K8O88_RS07580

40. Magnesium transport in/out via permease (no H+)
   Magnesium [extracellular space] → Magnesium [cytosol]
   Genes: mgtE

41. Manganese transport via ABC system, EC 3.6.3.35
   ATP [cytosol] + H2O [cytosol] + Mn2+ [extracellular space] → ADP [cytosol] + H+ [cytosol] + Mn2+ [cytosol] + Phosphate [cytosol]
   Genes: K8O88_RS02910

42. Manganese transport in via proton symport
   H+ [extracellular space] + Mn2+ [extracellular space] → H+ [cytosol] + Mn2+ [cytosol]
   Genes: K8O88_RS03475

43. NADH: quinone oxidoreductas, NQR-type
   4 H+ [cytosol] + Sodium [cytosol] + Nicotinamide adenine dinucleotide - reduced [cytosol] + Ubiquinone-8 [cytosol] → Nicotinamide adenine dinucleotide [cytosol] + Ubiquinol-8 [cytosol] + 3 H+ [periplasm] + Sodium [periplasm]

44. Nitrite transport in via proton symport, reversible
   H+ [extracellular space] + Nitrite [extracellular space] ⇌ H+ [cytosol] + Nitrite [cytosol]
   Genes: K8O88_RS05220

45. Nitrate transport in via proton symport
   H+ [extracellular space] + Nitrate [extracellular space] → H+ [cytosol] + Nitrate [cytosol]

46. Octadecanoate transport via proton symport
   H+ [periplasm] + Octadecanoate (n-C18:0) [periplasm] → H+ [cytosol] + Octadecanoate (n-C18:0) [cytosol]

47. Octadecenoate transport via proton symport
   H+ [periplasm] + Octadecenoate (n-C18:1) [periplasm] → H+ [cytosol] + Octadecenoate (n-C18:1) [cytosol]

48. Phosphate transport in/out via three Na+ symporter
   3 Sodium [extracellular space] + Phosphate [extracellular space] → 3 Sodium [cytosol] + Phosphate [cytosol]
   Genes: K8O88_RS00215

49. L-proline transport via ABC system
   ATP [cytosol] + H2O [cytosol] + L-Proline [extracellular space] → ADP [cytosol] + H+ [cytosol] + Phosphate [cytosol] + L-Proline [cytosol]
   Genes: K8O88_RS08575 and K8O88_RS08570

50. Riboflavin transport in via proton symport
   H+ [extracellular space] + Riboflavin [extracellular space] → H+ [cytosol] + Riboflavin [cytosol]
   Genes: K8O88_RS05115

51. L-rhamnose transport (ATP-dependent)
   ATP [cytosol] + H2O [cytosol] + L-Rhamnose [extracellular space] → ADP [cytosol] + H+ [cytosol] + Phosphate [cytosol] + L-Rhamnose [cytosol]

52. Spermidine transport via ABC system, EC 3.6.3.31
   ATP [cytosol] + H2O [cytosol] + Spermidine [extracellular space] → ADP [cytosol] + H+ [cytosol] + Phosphate [cytosol] + Spermidine [cytosol]
   Genes: K8O88_RS00680 and K8O88_RS02880 and K8O88_RS02885 and K8O88_RS02890

53. Sulfur diffusion
   Sulfur [extracellular space] ⇌ Sulfur [cytosol]
   Genes: none (spontaneous)

54. Sucrose transport via PEP:Pyr PTS
   Phosphoenolpyruvate [cytosol] + Sucrose [extracellular space] → Pyruvate [cytosol] + Sucrose 6-phosphate [cytosol]
   Genes: (K8O88_RS09565 and ptsP and K8O88_RS07380) or (ptsP and K8O88_RS03940 and K8O88_RS07380)

55. Trehalose transport via PEP:Pyr PTS, EC 2.7.1.69
   Phosphoenolpyruvate [cytosol] + Trehalose [extracellular space] → Pyruvate [cytosol] + Alpha,alpha'-Trehalose 6-phosphate [cytosol]
   Genes: K8O88_RS09565 and ptsP and K8O88_RS07380

56. L tryptophan reversible transport via proton symport
   H+ [extracellular space] + L-Tryptophan [extracellular space] ⇌ H+ [cytosol] + L-Tryptophan [cytosol]

57. Tetradecanoate transport via proton symport
   H+ [periplasm] + Tetradecanoate (n-C14:0) [periplasm] → H+ [cytosol] + Tetradecanoate (n-C14:0) [cytosol]

58. L tyrosine reversible transport via proton symport
   H+ [extracellular space] + L-Tyrosine [extracellular space] ⇌ H+ [cytosol] + L-Tyrosine [cytosol]

59. Uracil transport in via proton symport
   H+ [extracellular space] + Uracil [extracellular space] → H+ [cytosol] + Uracil [cytosol]
   Genes: K8O88_RS06450

60. Urate permease
   H+ [extracellular space] + Urate [extracellular space] ⇌ H+ [cytosol] + Urate [cytosol]
   Genes: WP_005607712.1

61. L-valine transport via ABC system
   ATP [cytosol] + H2O [cytosol] + L-Valine [extracellular space] → ADP [cytosol] + H+ [cytosol] + Phosphate [cytosol] + L-Valine [cytosol]
   Genes: K8O88_RS05715 and K8O88_RS05710 and K8O88_RS05700 and K8O88_RS05695 and K8O88_RS05705

62. L valine reversible transport via proton symport
   H+ [extracellular space] + L-Valine [extracellular space] ⇌ H+ [cytosol] + L-Valine [cytosol]
   Genes: brnQ or (K8O88_RS01055 and K8O88_RS01060)

63. Xanthine transport in via proton symport
   H+ [extracellular space] + Xanthine [extracellular space] → H+ [cytosol] + Xanthine [cytosol]
   Genes: WP_005607712.1

64. D-xylose transport via ABC system
   ATP [cytosol] + H2O [cytosol] + D-Xylose [extracellular space] → ADP [cytosol] + H+ [cytosol] + Phosphate [cytosol] + D-Xylose [cytosol]
   Genes: K8O88_RS00625 and K8O88_RS08705 and K8O88_RS07155

65. Zinc transport via ABC system, EC 3.6.3.5
   ATP [cytosol] + H2O [cytosol] + Zinc [extracellular space] → ADP [cytosol] + H+ [cytosol] + Phosphate [cytosol] + Zinc [cytosol]
   Genes: K8O88_RS02910

66. Calcium efflux  via ABC system, EC 3.6.3, 3.6.3.8
   ATP [cytosol] + Calcium [cytosol] + H2O [cytosol] → ADP [cytosol] + H+ [cytosol] + Phosphate [cytosol] + Calcium [extracellular space]
   Genes: WP_039849188.1

67. Citrate transport in via Ca complex
   Calcium [extracellular space] + Citrate [extracellular space] + H+ [extracellular space] → Calcium [cytosol] + Citrate [cytosol] + H+ [cytosol]
   Genes: K8O88_RS04150

68. Copper transport via ABC system, EC 3.6.3.4
   ATP [cytosol] + H2O [cytosol] + Cu2+ [extracellular space] → ADP [cytosol] + Cu2+ [cytosol] + H+ [cytosol] + Phosphate [cytosol]

69. Copper export via ATPase, EC 3.6.3.4
   ATP [cytosol] + Cu2+ [cytosol] + H2O [cytosol] → ADP [cytosol] + H+ [cytosol] + Phosphate [cytosol] + Cu2+ [extracellular space]
   Genes: K8O88_RS05425 or K8O88_RS05925

70. Formate transport in via proton symport
   Formate [extracellular space] + H+ [extracellular space] → Formate [cytosol] + H+ [cytosol]
   Genes: K8O88_RS05220

71. Formate transport out via proton antiport
   Formate [cytosol] + H+ [extracellular space] → H+ [cytosol] + Formate [extracellular space]
   Genes: K8O88_RS05220

72. D-ribose transport via ABC system, EC 3.6.3.17
   ATP [cytosol] + H2O [cytosol] + D-Ribose [extracellular space] → ADP [cytosol] + H+ [cytosol] + Phosphate [cytosol] + D-Ribose [cytosol]
   Genes: K8O88_RS07160 and K8O88_RS07155 and K8O88_RS07165

73. D ribose transport out via ABC system
   ATP [cytosol] + H2O [cytosol] + D-Ribose [cytosol] → ADP [cytosol] + H+ [cytosol] + Phosphate [cytosol] + D-Ribose [extracellular space]

Subsystem: Transport